Organism: Helicobacter pylori (strain ATCC 700392 / 26695)
Category: Metabolite Pathway / Metabolic
Propagated by homology from SMP0653539

## Summary
The metabolism of 1-Acyl-sn-glycero-3-phosphoethanolamine compounds represents a tightly coordinated sequence of biosynthetic and degradative processes that connect lipid metabolism with central carbon pathways such as glycolysis. The pathway typically begins with the formation of glycerol 3-phosphate, generated through the NADPH-dependent reduction of dihydroxyacetone phosphate (DHAP) by glycerol-3-phosphate dehydrogenase, linking the lipid pathway to glycolytic intermediates. This glycerol 3-phosphate then serves as a foundational scaffold for phospholipid biosynthesis. In the first acylation step, glycerol-3-phosphate acyltransferase transfers an acyl group from a corresponding acyl-CoA (such as lauroyl-, myristoyl-, or palmitoyl-CoA) to the sn-1 position, producing a lysophosphatidic acid (LysoPA) species. A second acyl chain, typically unsaturated, is added at the sn-2 position by 1-acylglycerol-3-phosphate O-acyltransferase, forming a fully acylated phosphatidic acid (PA). This PA is then activated by CDP-diglyceride synthetase using cytidine triphosphate (CTP) to yield CDP-diacylglycerol (CDP-DG), a key intermediate in the biosynthesis of phospholipids. Through the action of phosphatidylserine synthase, L-serine is incorporated to form phosphatidylserine (PS), which is subsequently decarboxylated by phosphatidylserine decarboxylase to produce phosphatidylethanolamine (PE). This PE can then undergo N-acylation of its ethanolamine headgroup, catalyzed by phospholipase A1, which transfers an additional acyl group (often saturated) from an acyl-CoA to form 1-Acyl-sn-glycero-3-phosphoethanolamine (N-acyl-PE). At this point, the N-acyl-PE molecule may function as a membrane-associated signaling or structural lipid. However, it can also be routed back into central metabolism. Glycerophosphoryl diester phosphodiesterase hydrolyzes the compound to yield 1-acyl-sn-glycerol 3-phosphate, ethanolamine, and a proton. The liberated ethanolamine is further catabolized by ethanolamine ammonia-lyase, which converts it into acetaldehyde and ammonia. Acetaldehyde is then oxidized by acetaldehyde dehydrogenase in the presence of NAD⁺ and Coenzyme A to form acetyl-CoA, a core metabolic intermediate that feeds directly into the TCA cycle or glycolysis via the acetyl-CoA.

Pathway: 2-Acyl-sn-glycero-3-phosphoglycerol (N-C16:1) metabolism (SMP0678097)